Transport, extracellular in Bacillus subtilis subsp subtilis str JH642 (part 2 of 2)
Subsystem of AGORA2 Bacillus subtilis subsp subtilis str JH642, a genome-scale metabolic model of Bacillus subtilis subsp subtilis str JH642, version 2.01. It holds 219 reactions and 204 genes.

106. Transport of Glycylleucine by the Apical Pept1 Amino Acid Transporters
   Glycylleucine [extracellular space] + H+ [extracellular space] => Glycylleucine [cytosol] + H+ [cytosol]
   Genes: (JH642_RS06360 or JH642_RS07230 or JH642_RS06310) or (JH642_RS06325 or JH642_RS06350) or (JH642_RS06355 or JH642_RS06305) or JH642_RS07210 or (JH642_RS06315 or JH642_RS05895 or JH642_RS06340)
   MetaNetX MNXR100350

107. Glycyl-L-methionine transport via ABC system
   ATP [cytosol] + Glycyl-L-methionine [extracellular space] + H2O [cytosol] => ADP [cytosol] + Glycyl-L-methionine [cytosol] + H+ [cytosol] + phosphate [cytosol]
   Genes: (JH642_RS06360 or JH642_RS06310 or JH642_RS07230) or (JH642_RS06325 or JH642_RS06350) or (JH642_RS06305 or JH642_RS06355) or JH642_RS07210 or (JH642_RS06340 or JH642_RS05895 or JH642_RS06315)
   MetaNetX MNXR66730

108. Glycyl-L-phenylalanine transport via ABC system
   ATP [cytosol] + Glycylphenylalanine [extracellular space] + H2O [cytosol] => ADP [cytosol] + Glycylphenylalanine [cytosol] + H+ [cytosol] + phosphate [cytosol]
   Genes: (JH642_RS06360 or JH642_RS07230 or JH642_RS06310) or (JH642_RS06350 or JH642_RS06325) or (JH642_RS06355 or JH642_RS06305) or JH642_RS07210 or (JH642_RS06315 or JH642_RS05895 or JH642_RS06340)
   MetaNetX MNXR29610

109. Glycyl-L-proline transport via ABC system
   ATP [cytosol] + Glycylproline [extracellular space] + H2O [cytosol] => ADP [cytosol] + Glycylproline [cytosol] + H+ [cytosol] + phosphate [cytosol]
   Genes: (JH642_RS06310 or JH642_RS07230 or JH642_RS06360) or (JH642_RS06350 or JH642_RS06325) or (JH642_RS06305 or JH642_RS06355) or JH642_RS07210 or (JH642_RS05895 or JH642_RS06315 or JH642_RS06340)
   MetaNetX MNXR27780

110. Glycyl-L-tyrosine transport via ABC system
   ATP [cytosol] + Glycyl-L-tyrosine [extracellular space] + H2O [cytosol] => ADP [cytosol] + Glycyl-L-tyrosine [cytosol] + H+ [cytosol] + phosphate [cytosol]
   Genes: (JH642_RS06360 or JH642_RS06310 or JH642_RS07230) or (JH642_RS06325 or JH642_RS06350) or (JH642_RS06305 or JH642_RS06355) or JH642_RS07210 or (JH642_RS06340 or JH642_RS06315 or JH642_RS05895)
   MetaNetX MNXR29611

111. Glycine Reversible Transport via Proton Symport
   Glycine [extracellular space] + H+ [extracellular space] <=> Glycine [cytosol] + H+ [cytosol]
   Genes: 535025.4.1677_7.peg or 535025.4.3945_7.peg
   MetaNetX MNXR100368

112. glycine reversible transport via sodium symport
   Glycine [extracellular space] + Sodium [extracellular space] <=> Glycine [cytosol] + Sodium [cytosol]
   Genes: JH642_RS04325
   MetaNetX MNXR2779

113. H2O Transport via Diffusion
   H2O [extracellular space] <=> H2O [cytosol]
   MetaNetX MNXR98641

114. Heme transport via ABC system, EC 3.6.3.41
   ATP [cytosol] + H2O [cytosol] + Protoheme [extracellular space] => ADP [cytosol] + H+ [cytosol] + Protoheme [cytosol] + phosphate [cytosol]
   Genes: JH642_RS04210 and JH642_RS04215 and (JH642_RS04220 or JH642_RS05765)
   MetaNetX MNXR76153

115. hexanesulfonate transport via ABC system
   ATP [cytosol] + H2O [cytosol] + hexanesulfonate [extracellular space] => ADP [cytosol] + H+ [cytosol] + hexanesulfonate [cytosol] + phosphate [cytosol]
   Genes: JH642_RS04980 and JH642_RS04985 and JH642_RS04975
   MetaNetX MNXR79916

116. Mercury (Hg+2) ABC transporter
   ATP [cytosol] + H2O [cytosol] + Hg2+ [cytosol] => ADP [cytosol] + H+ [cytosol] + Hg2+ [extracellular space] + phosphate [cytosol]
   Genes: JH642_RS07710 or JH642_RS18175 or JH642_RS18180
   MetaNetX MNXR2956

117. Transport of L-Histidine by Y+ Transporter
   L-histidine [cytosol] <=> L-histidine [extracellular space]
   Genes: 535025.4.1058_16.peg or 535025.4.1289_16.peg or 535025.4.4318_16.peg

118. Hydroxymethylpyrimidine transport via ABC
   4-Amino-5-hydroxymethyl-2-methylpyrimidine [extracellular space] + ATP [cytosol] + H2O [cytosol] => 4-Amino-5-hydroxymethyl-2-methylpyrimidine [cytosol] + ADP [cytosol] + H+ [cytosol] + phosphate [cytosol]
   Genes: 535025.4.2496_29.peg or 535025.4.2497_29.peg or 535025.4.2498_26.peg

119. Hypoxanthine Transport
   Hypoxanthine [extracellular space] <=> Hypoxanthine [cytosol]
   Genes: JH642_RS16215
   MetaNetX MNXR100749

120. L isoleucine transport in via proton symport
   H+ [extracellular space] + L-isoleucine [extracellular space] => H+ [cytosol] + L-isoleucine [cytosol]
   Genes: (JH642_RS16020 or JH642_RS14500) or (JH642_RS14510 or JH642_RS14505)

121. Transport of L-Isoleucine  via Diffusion
   L-isoleucine [extracellular space] <=> L-isoleucine [cytosol]
   Genes: 535025.4.3902_30.peg
   MetaNetX MNXR100824

122. Transport of Inositol via Proton Symport, EC 2.6.1.42
   H+ [extracellular space] + myo-inositol [extracellular space] <=> H+ [cytosol] + myo-inositol [cytosol]
   Genes: (JH642_RS03545 or JH642_RS21430 or JH642_RS04590) or JH642_RS21380
   MetaNetX MNXR3112

123. isethionate transport via ABC system
   ATP [cytosol] + H2O [cytosol] + Isethionic acid [extracellular space] => ADP [cytosol] + H+ [cytosol] + Isethionic acid [cytosol] + phosphate [cytosol]
   Genes: JH642_RS04985 and JH642_RS04975 and JH642_RS04980
   MetaNetX MNXR3136

124. Isoniazid permease
   Isoniazid [extracellular space] <=> Isoniazid [cytosol]

125. Lactulose transport via proton symport
   H+ [extracellular space] + Lactulose [extracellular space] <=> H+ [cytosol] + Lactulose [cytosol]

126. lactose transport via ABC system (import)
   ATP [cytosol] + H2O [cytosol] + Lactose [extracellular space] => ADP [cytosol] + H+ [cytosol] + Lactose [cytosol] + phosphate [cytosol]
   Genes: JH642_RS03950 and JH642_RS03945 and JH642_RS03940
   MetaNetX MNXR3207

127. L-cysteate transport via ABC system
   L-cysteate(1-) [extracellular space] + ATP [cytosol] + H2O [cytosol] => L-cysteate(1-) [cytosol] + ADP [cytosol] + H+ [cytosol] + phosphate [cytosol]
   Genes: JH642_RS04985 and JH642_RS04975 and JH642_RS04980
   MetaNetX MNXR27800

128. L-leucine reversible transport via proton symport
   H+ [extracellular space] + L-leucine [extracellular space] <=> H+ [cytosol] + L-leucine [cytosol]
   Genes: (JH642_RS14500 or JH642_RS16020) or (JH642_RS14505 or JH642_RS14510)
   MetaNetX MNXR3223

129. L-lysine transport out via proton antiport reversible
   H+ [extracellular space] + L-lysine [cytosol] <=> H+ [cytosol] + L-lysine [extracellular space]
   Genes: JH642_RS06040 or JH642_RS01830
   MetaNetX MNXR3355

130. L-Lactate Reversible Transport via Proton Symport
   H+ [extracellular space] + L-lactate [extracellular space] <=> H+ [cytosol] + L-lactate [cytosol]
   Genes: JH642_RS01815 or JH642_RS18530
   MetaNetX MNXR101277

131. na1[c]/malate symporter
   L-malate [extracellular space] + Sodium [extracellular space] <=> L-malate [cytosol] + Sodium [cytosol]
   Genes: JH642_RS04240
   MetaNetX MNXR27594

132. L-malate reversible transport via proton symport
   H+ [extracellular space] + L-malate [extracellular space] <=> H+ [cytosol] + L-malate [cytosol]
   Genes: JH642_RS04240
   MetaNetX MNXR3409

133. maltohexaose transport via ABC system
   ATP [cytosol] + H2O [cytosol] + Maltohexaose [extracellular space] => ADP [cytosol] + H+ [cytosol] + Maltohexaose [cytosol] + phosphate [cytosol]
   Genes: (JH642_RS18510 or JH642_RS18735) or (JH642_RS18505 or JH642_RS18730) or JH642_RS01710 or (JH642_RS18740 or JH642_RS18515)
   MetaNetX MNXR55687

134. Maltotriose transport via ABC system, EC 3.6.3
   ATP [cytosol] + H2O [cytosol] + maltotriose [extracellular space] => ADP [cytosol] + H+ [cytosol] + maltotriose [cytosol] + phosphate [cytosol]
   Genes: (JH642_RS18740 or JH642_RS18515) and (JH642_RS18510 or JH642_RS18735) and (JH642_RS18505 or JH642_RS18730) and JH642_RS01710
   MetaNetX MNXR55689

135. maltose transport via ABC system, EC 3.6.3.19
   ATP [cytosol] + H2O [cytosol] + Maltose [extracellular space] => ADP [cytosol] + H+ [cytosol] + Maltose [cytosol] + phosphate [cytosol]
   Genes: JH642_RS01710 or (JH642_RS16355 and JH642_RS16360 and JH642_RS16350) or (JH642_RS17655 or JH642_RS20915) or (JH642_RS03950 and JH642_RS03945 and JH642_RS03940) or ((JH642_RS18515 or JH642_RS18740) and (JH642_RS18510 or JH642_RS18735) and (JH642_RS18730 or JH642_RS18505))
   MetaNetX MNXR3403

136. maltose transport via PEP:Pyr PTS
   Maltose [extracellular space] + Phosphoenolpyruvate [cytosol] => Maltose 6-phosphate [cytosol] + Pyruvate [cytosol]
   Genes: JH642_RS04560 and JH642_RS07750 and JH642_RS04560 and unknown gene
   MetaNetX MNXR3404

137. Malate transport via proton symport (2 H)
   2 H+ [extracellular space] + L-malate [extracellular space] => 2 H+ [cytosol] + L-malate [cytosol]
   Genes: JH642_RS02505
   MetaNetX MNXR3407

138. mannotriose transport via ABC transporter
   ATP [cytosol] + H2O [cytosol] + mannotriose (beta-1,4) [extracellular space] => ADP [cytosol] + H+ [cytosol] + mannotriose (beta-1,4) [cytosol] + phosphate [cytosol]

139. Melibiose transport in via symport, reversible
   H+ [extracellular space] + Melibiose [extracellular space] <=> H+ [cytosol] + Melibiose [cytosol]
   Genes: JH642_RS06835
   MetaNetX MNXR3479

140. Methanol Diffusion
   methanol [extracellular space] <=> methanol [cytosol]
   MetaNetX MNXR101464

141. L-methionyl-L-alanine transport via ABC system
   ATP [cytosol] + H2O [cytosol] + L-methionyl-L-alanine [extracellular space] => ADP [cytosol] + H+ [cytosol] + L-methionyl-L-alanine [cytosol] + phosphate [cytosol]
   Genes: (JH642_RS06360 or JH642_RS06310 or JH642_RS07230) or (JH642_RS06325 or JH642_RS06350) or (JH642_RS06355 or JH642_RS06305) or JH642_RS07210 or (JH642_RS05895 or JH642_RS06315 or JH642_RS06340)
   MetaNetX MNXR79907

142. D-methionine transport via ABC system
   ATP [cytosol] + H2O [cytosol] + D-Methionine [extracellular space] => ADP [cytosol] + H+ [cytosol] + D-Methionine [cytosol] + phosphate [cytosol]
   Genes: JH642_RS17755 and JH642_RS17760 and unknown gene
   MetaNetX MNXR3489

143. L-methionine S-oxide transport via ABC system
   ATP [cytosol] + H2O [cytosol] + L-Methionine Sulfoxide [extracellular space] => ADP [cytosol] + H+ [cytosol] + L-Methionine Sulfoxide [cytosol] + phosphate [cytosol]
   Genes: unknown gene and JH642_RS17760 and JH642_RS17755
   MetaNetX MNXR3496

144. L-methionine R-oxide transport via ABC system
   ATP [cytosol] + H2O [cytosol] + L-methionine-R-sulfoxide [extracellular space] => ADP [cytosol] + H+ [cytosol] + L-methionine-R-sulfoxide [cytosol] + phosphate [cytosol]
   Genes: JH642_RS17755 and JH642_RS17760 and unknown gene
   MetaNetX MNXR27805

145. Menaquinone Secretion/ Uptake (Menaquinone 8)
   Menaquinone 8 [cytosol] <=> Menaquinone 8 [extracellular space]

146. mannitol transport via PEP:Pyr PTS
   D-Mannitol [extracellular space] + Phosphoenolpyruvate [cytosol] => D-Mannitol 1-phosphate [cytosol] + Pyruvate [cytosol]
   Genes: unknown gene and JH642_RS07750 and (JH642_RS22315 or JH642_RS22320 or JH642_RS22325) and (JH642_RS22325 or JH642_RS22320 or JH642_RS22315) and (JH642_RS22320 or JH642_RS22325 or JH642_RS22315)
   MetaNetX MNXR38088

147. manganese transport via ABC system, EC 3.6.3.35
   ATP [cytosol] + H2O [cytosol] + Mn2+ [extracellular space] => ADP [cytosol] + H+ [cytosol] + Mn2+ [cytosol] + phosphate [cytosol]
   Genes: JH642_RS16590 and JH642_RS16605 and JH642_RS16600 and JH642_RS16595
   MetaNetX MNXR19986

148. molybdate transport via ABC system, EC 3.6.3.29
   ATP [cytosol] + H2O [cytosol] + Molybdate [extracellular space] => ADP [cytosol] + H+ [cytosol] + Molybdate [cytosol] + phosphate [cytosol]
   Genes: JH642_RS18115
   MetaNetX MNXR3623

149. MOPS transport via ABC system
   ATP [cytosol] + H2O [cytosol] + 3-(n-Morpholino)Propanesulfonic Acid [extracellular space] => ADP [cytosol] + H+ [cytosol] + 3-(n-Morpholino)Propanesulfonic Acid [cytosol] + phosphate [cytosol]
   Genes: JH642_RS04975 and JH642_RS04985 and JH642_RS04980
   MetaNetX MNXR79918

150. Menaquinone 7 secretion
   Menaquinone 7 [cytosol] => Menaquinone 7 [extracellular space]

151. methanesulfonate transport via ABC system (periplasm)
   ATP [cytosol] + H2O [cytosol] + methanesulfonate [extracellular space] => ADP [cytosol] + H+ [cytosol] + methanesulfonate [cytosol] + phosphate [cytosol]
   Genes: JH642_RS04980 and JH642_RS04975 and JH642_RS04985
   MetaNetX MNXR3635

152. Uptake of Nicotinic Acid
   Nicotinate [extracellular space] => Nicotinate [cytosol]
   Genes: 535025.4.1217.peg or 535025.4.1387.peg
   MetaNetX MNXR3743

153. sodium transport out via proton antiport
   H+ [extracellular space] + Sodium [cytosol] => H+ [cytosol] + Sodium [extracellular space]
   Genes: JH642_RS05500 or (JH642_RS18140 or JH642_RS06455) or ((JH642_RS18140 or JH642_RS06455) and JH642_RS05415)

154. Neoprontosil transport via proton symport
   H+ [extracellular space] + Neoprontosil [extracellular space] <=> H+ [cytosol] + Neoprontosil [cytosol]

155. Transport of Ammonium ion, EC 3.2.1.18
   Ammonium [extracellular space] <=> Ammonium [cytosol]
   MetaNetX MNXR82602

156. nitrate transport via ABC system
   ATP [cytosol] + H2O [cytosol] + Nitrate [extracellular space] => ADP [cytosol] + H+ [cytosol] + Nitrate [cytosol] + phosphate [cytosol]
   MetaNetX MNXR19979

157. nitrate transport in via proton symport
   H+ [extracellular space] + Nitrate [extracellular space] => H+ [cytosol] + Nitrate [cytosol]
   Genes: JH642_RS01950
   MetaNetX MNXR3846

158. O2 transport in via diffusion
   O2 [extracellular space] => O2 [cytosol]

159. Olsalazine transport via proton symport
   H+ [extracellular space] + Olsalazine [extracellular space] <=> H+ [cytosol] + Olsalazine [cytosol]

160. Oxalate secretion by diffusion
   oxalate(2-) [cytosol] => oxalate(2-) [extracellular space]

161. Lead (Pb+2) ABC transporter
   ATP [cytosol] + H2O [cytosol] + Lead [cytosol] => ADP [cytosol] + H+ [cytosol] + Lead [extracellular space] + phosphate [cytosol]
   Genes: JH642_RS18180 or JH642_RS18175 or JH642_RS07710
   MetaNetX MNXR94339

162. pimelate transport via diffusion, reversible
   Pimelate [extracellular space] <=> Pimelate [cytosol]

163. phosphate transport via ABC system, EC 3.6.3.27
   ATP [cytosol] + H2O [cytosol] + phosphate [extracellular space] => ADP [cytosol] + H+ [cytosol] + 2 phosphate [cytosol]
   Genes: JH642_RS13600 and JH642_RS13605 and (JH642_RS13595 or JH642_RS13590) and JH642_RS13610
   MetaNetX MNXR4293

164. PIt6b irreversible
   H+ [extracellular space] + phosphate [extracellular space] => H+ [cytosol] + phosphate [cytosol]
   Genes: JH642_RS07140

165. PIt7ir
   3 Sodium [extracellular space] + phosphate [extracellular space] => 3 Sodium [cytosol] + phosphate [cytosol]
   Genes: JH642_RS13830

166. Diphosphate export via proton symport
   H+ [cytosol] + Diphosphate [cytosol] => H+ [extracellular space] + Diphosphate [extracellular space]
   Genes: JH642_RS07140
   MetaNetX MNXR29077

167. Prontosil transport via proton symport
   H+ [extracellular space] + Prontosil [extracellular space] <=> H+ [cytosol] + Prontosil [cytosol]

168. Transport of Proline via Pat4
   L-proline [extracellular space] <=> L-proline [cytosol]
   Genes: JH642_RS18985
   MetaNetX MNXR4457

169. L proline transport in via proton symport
   H+ [extracellular space] + L-proline [extracellular space] => H+ [cytosol] + L-proline [cytosol]
   Genes: JH642_RS18985

170. Na+/Proline-L Symporter
   Sodium [extracellular space] + L-proline [extracellular space] => Sodium [cytosol] + L-proline [cytosol]
   Genes: JH642_RS03780 or JH642_RS01895
   MetaNetX MNXR103197

171. Transport of Pyridoxamine via Diffusion
   Pyridoxamine [extracellular space] <=> Pyridoxamine [cytosol]
   MetaNetX MNXR103358

172. Transport of Pyridoxine via Diffusion
   Pyridoxine [extracellular space] <=> Pyridoxine [cytosol]
   MetaNetX MNXR103364

173. Transport of Pyridoxal
   Pyridoxal [extracellular space] <=> Pyridoxal [cytosol]
   MetaNetX MNXR103370

174. raffinose transport via ABC system (import)
   ATP [cytosol] + H2O [cytosol] + Raffinose [extracellular space] => ADP [cytosol] + H+ [cytosol] + phosphate [cytosol] + Raffinose [cytosol]

175. riboflavin transport in via proton symport reversible
   H+ [extracellular space] + Riboflavin [extracellular space] <=> H+ [cytosol] + Riboflavin [cytosol]
   Genes: JH642_RS12590
   MetaNetX MNXR4624

176. salicin transport via PEP:Pyr PTS
   Phosphoenolpyruvate [cytosol] + Salicin [extracellular space] => Pyruvate [cytosol] + Salicin 6-phosphate [cytosol]
   Genes: unknown gene and (JH642_RS21155 or JH642_RS24230) and (JH642_RS24230 or JH642_RS21155) and (JH642_RS21155 or JH642_RS24230) and JH642_RS07750
   MetaNetX MNXR55898

177. Sulfanilamide transport via proton symport
   H+ [extracellular space] + Sulfanilamide [extracellular space] <=> H+ [cytosol] + Sulfanilamide [cytosol]

178. L-sorbitol transport via passive diffusion
   L-Sorbitol (iMM904) [extracellular space] <=> L-Sorbitol (iMM904) [cytosol]
   Genes: JH642_RS03510
   MetaNetX MNXR4784

179. D sorbitol transport via PEPPyr PTS
   Phosphoenolpyruvate [cytosol] + D-glucitol [extracellular space] => Pyruvate [cytosol] + D-Sorbitol 6-phosphate [cytosol]
   Genes: unknown genes and JH642_RS07750 and unknown gene
   MetaNetX MNXR4785

180. D sorbitol transport in via proton symport
   H+ [extracellular space] + D-glucitol [extracellular space] <=> H+ [cytosol] + D-glucitol [cytosol]
   Genes: JH642_RS03510
   MetaNetX MNXR27818

181. L-serine reversible transport via proton symport
   H+ [extracellular space] + L-serine [extracellular space] <=> H+ [cytosol] + L-serine [cytosol]
   Genes: JH642_RS14715 or JH642_RS18435 or JH642_RS03180
   MetaNetX MNXR104352

182. sulfate transport in via proton symport
   H+ [extracellular space] + sulfate [extracellular space] <=> H+ [cytosol] + sulfate [cytosol]
   Genes: JH642_RS08615 or (JH642_RS01025 or JH642_RS18765)
   MetaNetX MNXR4870

183. Sulfasalazine transport via proton symport
   H+ [extracellular space] + Sulfasalazine [extracellular space] <=> H+ [cytosol] + Sulfasalazine [cytosol]

184. stachyose transport via ABC system (import)
   ATP [cytosol] + H2O [cytosol] + Stachyose [extracellular space] => ADP [cytosol] + H+ [cytosol] + phosphate [cytosol] + Stachyose [cytosol]

185. succinate transport via proton symport (2 H)
   2 H+ [extracellular space] + Succinate [extracellular space] => 2 H+ [cytosol] + Succinate [cytosol]
   Genes: JH642_RS02505
   MetaNetX MNXR4947

186. succinate transport via proton symport
   H+ [extracellular space] + Succinate [extracellular space] <=> H+ [cytosol] + Succinate [cytosol]
   MetaNetX MNXR4949

187. sucrose transport via PEP:Pyr PTS, EC 2.7.1.69
   Phosphoenolpyruvate [cytosol] + Sucrose [extracellular space] => Pyruvate [cytosol] + Sucrose 6-phosphate [cytosol]
   Genes: (JH642_RS20710 or JH642_RS20525) and JH642_RS07750 and (JH642_RS20525 or JH642_RS20710) and unknown gene
   MetaNetX MNXR4963

188. sulfoacetate transport via ABC system
   ATP [cytosol] + H2O [cytosol] + sulfoacetate [extracellular space] => ADP [cytosol] + H+ [cytosol] + phosphate [cytosol] + sulfoacetate [cytosol]
   Genes: JH642_RS04985 and JH642_RS04975 and JH642_RS04980
   MetaNetX MNXR4964

189. Sulfapyridine transport via proton symport
   H+ [extracellular space] + Sulfapyridine [extracellular space] <=> H+ [cytosol] + Sulfapyridine [cytosol]

190. 1 2 4-Triaminobenzene transport via proton symport
   H+ [extracellular space] + 1,2,4-Triaminobenzene [extracellular space] <=> H+ [cytosol] + 1,2,4-Triaminobenzene [cytosol]

191. taurine transport via ABC system, EC 3.6.3.36
   ATP [cytosol] + H2O [cytosol] + Taurine [extracellular space] => ADP [cytosol] + H+ [cytosol] + phosphate [cytosol] + Taurine [cytosol]
   Genes: JH642_RS04980 and JH642_RS04975 and JH642_RS04985
   MetaNetX MNXR4988

192. thiamine transport via ABC system
   ATP [cytosol] + H2O [cytosol] + Thiamin [extracellular space] => ADP [cytosol] + H+ [cytosol] + phosphate [cytosol] + Thiamin [cytosol]
   Genes: 535025.4.4327_24.peg
   MetaNetX MNXR5051

193. trehalose transport via PEP:Pyr PTS, EC 2.7.1.69
   Phosphoenolpyruvate [cytosol] + Trehalose [extracellular space] => Pyruvate [cytosol] + alpha,alpha-Trehalose 6-phosphate [cytosol]
   Genes: JH642_RS04350 and unknown gene and JH642_RS04350 and JH642_RS07750
   MetaNetX MNXR5126

194. L-tryptophan reversible transport via proton symport
   H+ [extracellular space] + L-tryptophan [extracellular space] <=> H+ [cytosol] + L-tryptophan [cytosol]
   Genes: 535025.4.2139_18.peg
   MetaNetX MNXR5145

195. uracil transport in via proton symport
   H+ [extracellular space] + uracil [extracellular space] => H+ [cytosol] + uracil [cytosol]
   Genes: JH642_RS08565

196. L valine transport in via proton symport
   H+ [extracellular space] + L-valine [extracellular space] => H+ [cytosol] + L-valine [cytosol]
   Genes: (JH642_RS16020 or JH642_RS14500) or (JH642_RS14510 or JH642_RS14505)

197. L-Valine Transport via Diffusion (Extracellular to Cytosol)
   L-valine [extracellular space] <=> L-valine [cytosol]
   Genes: 535025.4.3902_30.peg
   MetaNetX MNXR105190

198. xanthine transport in via proton symport
   H+ [extracellular space] + Xanthine [extracellular space] => H+ [cytosol] + Xanthine [cytosol]
   Genes: 535025.4.3417.peg

199. D-xylose transport via ABC system
   ATP [cytosol] + H2O [cytosol] + aldehydo-D-xylose [extracellular space] => ADP [cytosol] + H+ [cytosol] + phosphate [cytosol] + aldehydo-D-xylose [cytosol]
   MetaNetX MNXR79874

200. D-Xylose Reversible Transport
   aldehydo-D-xylose [extracellular space] <=> aldehydo-D-xylose [cytosol]
   Genes: JH642_RS18410 or JH642_RS09645
   MetaNetX MNXR105270

201. Major Facilitator(MFS) TCDB:2.A.1.14.6
   Chloride [extracellular space] <=> Chloride [cytosol]
   MetaNetX MNXR1218

202. Adenosylcobalamin transport via ABC system
   Adenosylcobalamin [extracellular space] + ATP [cytosol] + H2O [cytosol] => Adenosylcobalamin [cytosol] + ADP [cytosol] + H+ [cytosol] + phosphate [cytosol]
   Genes: 535025.4.1883_55.peg or 535025.4.398_54.peg or 535025.4.399_56.peg
   MetaNetX MNXR79875

203. Release of B12 by SIMPle Diffusion
   Adenosylcobalamin [cytosol] => Adenosylcobalamin [extracellular space]

204. Cob(1)alamin transport via ABC system, EC 3.6.3.33
   ATP [cytosol] + Cob(I)alamin [extracellular space] + H2O [cytosol] => ADP [cytosol] + Cob(I)alamin [cytosol] + H+ [cytosol] + phosphate [cytosol]
   Genes: unknown gene and JH642_RS18005 and JH642_RS17995 and JH642_RS18000
   MetaNetX MNXR81871

205. Cobalamin secretion
   Cob(I)alamin [cytosol] => Cob(I)alamin [extracellular space]

206. Copper transport via ABC system, EC 3.6.3.4
   ATP [cytosol] + Cu2+ [extracellular space] + H2O [cytosol] => ADP [cytosol] + Cu2+ [cytosol] + H+ [cytosol] + phosphate [cytosol]
   Genes: JH642_RS18180 or JH642_RS18175 or JH642_RS07710
   MetaNetX MNXR19990

207. Copper export via ATPase, EC 3.6.3, 3.6.3.4
   ATP [cytosol] + Cu2+ [cytosol] + H2O [cytosol] => ADP [cytosol] + Cu2+ [extracellular space] + H+ [cytosol] + phosphate [cytosol]
   Genes: JH642_RS18180 or JH642_RS18175 or JH642_RS07710
   MetaNetX MNXR19990

208. glucose/mannose:H+ permease
   D-Glutamate [extracellular space] + H+ [cytosol] + D-Mannose [cytosol] <=> D-Glutamate [cytosol] + H+ [extracellular space] + D-Mannose [extracellular space]
   Genes: JH642_RS05860

209. mannose transport via ABC transporter
   ATP [cytosol] + H2O [cytosol] + D-Mannose [extracellular space] => ADP [cytosol] + H+ [cytosol] + D-Mannose [cytosol] + phosphate [cytosol]

210. D-mannose transport in via proton symport reversible
   H+ [extracellular space] + D-Mannose [extracellular space] <=> H+ [cytosol] + D-Mannose [cytosol]
   Genes: JH642_RS05860
   MetaNetX MNXR3431

211. D-mannose transport via PEP:Pyr PTS
   D-Mannose [extracellular space] + Phosphoenolpyruvate [cytosol] => D-Mannose 6-phosphate [cytosol] + Pyruvate [cytosol]
   Genes: JH642_RS14690 or (JH642_RS14695 and unknown gene and JH642_RS07750 and unknown gene and JH642_RS14705)
   MetaNetX MNXR3429

212. Fumarate transport via diffusion
   Fumarate [cytosol] <=> Fumarate [extracellular space]
   Genes: JH642_RS02490

213. Fumarate transport via proton symport (2 H)
   Fumarate [extracellular space] + 2 H+ [extracellular space] => Fumarate [cytosol] + 2 H+ [cytosol]
   Genes: JH642_RS02505
   MetaNetX MNXR2343

214. magnesium transport via ABC system, EC 3.6.3.2
   ATP [cytosol] + H2O [cytosol] + magnesium [extracellular space] => ADP [cytosol] + H+ [cytosol] + magnesium [cytosol] + phosphate [cytosol]
   MetaNetX MNXR3513

215. magnesium transport in/out via permease (no H+)
   magnesium [cytosol] <=> magnesium [extracellular space]
   Genes: JH642_RS04455 or JH642_RS13480
   MetaNetX MNXR3516

216. nitrite transport in via proton symport, reversible
   H+ [extracellular space] + Nitrite [extracellular space] <=> H+ [cytosol] + Nitrite [cytosol]
   MetaNetX MNXR101984

217. nitrate transport in via nitrite antiport
   Nitrite [cytosol] + Nitrate [extracellular space] => Nitrite [extracellular space] + Nitrate [cytosol]
   Genes: 535025.4.1431_9.peg or 535025.4.838_11.peg

218. D-ribose transport out via ABC system
   ATP [cytosol] + H2O [cytosol] + D-ribose [cytosol] => ADP [cytosol] + H+ [cytosol] + phosphate [cytosol] + D-ribose [extracellular space]
   Genes: JH642_RS19425 and JH642_RS19420 and JH642_RS19430 and JH642_RS19435
   MetaNetX MNXR69860

219. D-ribose transport via ABC system, EC 3.6.3.17
   ATP [cytosol] + H2O [cytosol] + D-ribose [extracellular space] => ADP [cytosol] + H+ [cytosol] + phosphate [cytosol] + D-ribose [cytosol]
   Genes: JH642_RS19425 and JH642_RS19430 and JH642_RS19420 and JH642_RS19435
   MetaNetX MNXR69860